553174.6 (emmamglass/Bacterial_Pathogens_GENRE_Database): Streptomycin biosynthesis
Organism: Prevotella melaninogenica ATCC 25845
6 reactions and 9 genes.
The model file names no subsystems; reactions are grouped by the subsystem or pathway that their identifiers have in BiGG, VMH, KEGG or MetaCyc, so a group may be only a fragment of its pathway.
Identifiers like xyl:ET495_09035 are KEGG genes, often of other species, which seem to stand in for this genome's matching genes.

1. Dttp:Alpha-D-Glucose-1-Phosphate Thymidylyltransferase (rxn33715_c), EC 2.7.7.24
   Glucose-1-phosphate + TTP ⇌ dTDPglucose + PPi  (cytosol)
   Genes: xyl:ET495_09035 or pmz:HMPREF0659_A5611 or halr:EFA46_009355

2. Dtdp-Glucose 4,6-Dehydratase (rxn33182_c), EC 4.2.1.46
   dTDPglucose → H2O + dTDP-4-oxo-6-deoxy-D-glucose  (cytosol)
   Genes: pmz:HMPREF0659_A6853

3. dTDP-4-dehydro-6-deoxy-D-glucose 3,5-epimerase (rxn02000_c), EC 5.1.3.13
   dTDP-4-oxo-6-deoxy-D-glucose ⇌ dTDP-4-oxo-L-rhamnose  (cytosol)
   Genes: pmz:HMPREF0659_A6653

4. Dtdp-4-Dehydrorhamnose Reductase (rxn32259_c), EC 1.1.1.133
   NADPH + H+ + dTDP-4-oxo-L-rhamnose ⇌ dTDP-rhamnose + NADP  (cytosol)
   Genes: pmz:HMPREF0659_A5919

5. Hexokinase (rxn34232_c), EC 2.7.1.1, 2.7.1.2
   ATP + D-Glucose ⇌ ADP + H+ + D-glucose-6-phosphate  (cytosol)
   Genes: pmz:HMPREF0659_A5916 or myl:C3E77_01360

6. 1D-myo-inositol-3-phosphate lyase (isomerizing) (rxn38174_c), EC 5.5.1.4
   6-O-phosphonato-alpha-D-glucopyranose → Inositol 3-phosphate  (cytosol)
   Genes: pmz:HMPREF0659_A6914